Organism: Saccharomyces cerevisiae S288C
Source: YMDB

Proteins
Probable 1-acyl-sn-glycerol-3-phosphate acyltransferase (SLC1, YDL052C, P33333); Glycerol-3-phosphate O-acyltransferase 1 (GPT1, YBL011W, P32784); Glycerol-3-phosphate O-acyltransferase 2 (GPT2, YKR067W, P36148); Lysophospholipid acyltransferase (ALE1, YOR175C, Q08548); CDP-diacylglycerol--glycerol-3-phosphate 3-phosphatidyltransferase (PGS1, YCL004W, P25578); Phosphatidate cytidylyltransferase (CDS1, YBR029C, P38221); Cardiolipin synthase (CRD1, YDL142C, Q07560); Lipase 5 (TGL5, YOR081C, Q12043); Lipase 4 (TGL4, YKR089C, P36165); Phosphatidylglycerophosphatase GEP4, mitochondrial (GEP4, YHR100C, P38812); Taz1p (N1NWI7); Cld1p (N1P9W4); Mitochondrial distribution and morphology protein 35 (MDM35, YKL053C-A, O60200); Mitochondrial distribution and morphology protein 10 (MDM10, YAL010C, P18409); Maintenance of mitochondrial morphology protein 1 (MMM1, YLL006W, P41800); Mitochondrial distribution and morphology protein 34 (MDM34, YGL219C, P53083); Phosphatidate cytidylyltransferase, mitochondrial (TAM41, YGR046W, P53230); Protein UPS1, mitochondrial (UPS1, YLR193C, Q05776); Lysophosphatidic acid:oleoyl-CoA acyltransferase 1 (LOA1, YPR139C, Q06508); Mitochondrial distribution and morphology protein 12 (MDM12, YOL009C, Q92328)

Metabolites
Coenzyme A; Glycerol 3-phosphate; Pyrophosphate; LPA(16:0/0:0); Cytidine triphosphate; Palmityl-CoA; Dihydroxyacetone phosphate; Cytidine monophosphate; NADPH; NADP; hexadec-2-enoyl-CoA; palmitoyl-CoA; hydron; water; phosphate; PA(16:0/16:1(9Z)); CL(10:0/18:0/20:0/22:1(11Z)); 1-MLCL(0:0/10:0/18:0/20:0); 2-MLCL(10:0/18:0/20:0/0:0); CDP-DG(10:0/18:0); CDP-DG(16:0/16:0); PA(10:0/18:0); PGP(16:0/16:0); PG(16:0/16:0); Glycerone phosphate

Reactions of these enzymes among the pathway's metabolites
1. CDP-DG(16:0/16:0) + Glycerol 3-phosphate => PGP(16:0/16:0) + hydron + Cytidine monophosphate; enzyme: CDP-diacylglycerol--glycerol-3-phosphate 3-phosphatidyltransferase (PGS1)
2. PGP(16:0/16:0) + water => phosphate + PG(16:0/16:0); enzyme: Phosphatidylglycerophosphatase GEP4, mitochondrial (GEP4)
3. PG(16:0/16:0) + CDP-DG(16:0/16:0) => Cytidine monophosphate + Hydrogen Ion + CL(10:0/18:0/20:0/22:1(11Z)); enzyme: Cardiolipin synthase (CRD1)
4. CL(10:0/18:0/20:0/22:1(11Z)) => 1-MLCL(0:0/10:0/18:0/20:0); enzyme: Cld1p (N1P9W4)
5. PA(10:0/18:0) + Hydrogen Ion + Cytidine triphosphate => Pyrophosphate + CDP-DG(10:0/18:0); enzyme: Phosphatidate cytidylyltransferase (CDS1), Phosphatidate cytidylyltransferase, mitochondrial (TAM41)
6. CDP-DG(10:0/18:0) + Glycerol 3-phosphate => PGP(16:0/16:0) + Hydrogen Ion + Cytidine monophosphate; enzyme: CDP-diacylglycerol--glycerol-3-phosphate 3-phosphatidyltransferase (PGS1)
7. 2-MLCL(10:0/18:0/20:0/0:0) => CL(10:0/18:0/20:0/22:1(11Z)); enzyme: Taz1p (N1NWI7)

Pathway: Cardiolipin Biosynthesis CL(10:0/18:0/20:0/22:1(11Z)) (PW005662)